One subsystem of Path2Models BMID000000140782, a genome-scale metabolic model of Halomonas elongata (strain ATCC 33173 / DSM 2581 / NBRC 15536 / NCIMB 2198 / 1H9): 12 reactions and 25 genes.
The model assigns no subsystems; reactions are grouped by the KEGG pathway of their KEGG reaction, so a group may be only a fragment of its pathway. Arrows are two-way because the pipeline did not curate directions.

1. D-Ribulose-5-phosphate 3-epimerase, EC 5.1.3.1
   D-xylulose 5-phosphate(2-) <=> D-ribulose 5-phosphate(2-)  (intracellular)
   Genes: rpe [HELO_3380] or MetaCyc_GJEE_2440_MONOMER
   KEGG R01529

2. ATP:D-xylulose 5-phosphotransferase, EC 2.7.1.17
   H(+) + D-xylulose 5-phosphate(2-) + ADP <=> ATP + D-Xylulose  (intracellular)
   Genes: xylB [HELO_2491] or HELO_RS13710 [HELO_3496]
   KEGG R01639

3. UTP:alpha-D-glucose-1-phosphate uridylyltransferase, EC 2.7.7.9
   H(+) + diphosphate(3-) + UDP-D-glucose(2-) <=> H(+) + UTP (3-) + alpha-D-glucose 1-phosphate(2-)  (intracellular)
   Genes: galU [HELO_2572] or MetaCyc_GJEE_1622_MONOMER
   KEGG R00289

4. 5-Dehydro-4-deoxy-D-glucuronate ketol-isomerase, EC 5.3.1.17
   5-dehydro-4-deoxy-D-glucuronate <=> 3-deoxy-D-glycero-hexo-2,5-diulosonate  (intracellular)
   Genes: kduI [HELO_2960] or MetaCyc_GJEE_2015_MONOMER
   KEGG R04383

5. 2-Dehydro-3-deoxy-D-gluconate:NAD+ 5-oxidoreductase, EC 1.1.1.125, 1.1.1.127
   H(+) + NADH(2-) + 3-deoxy-D-glycero-hexo-2,5-diulosonate <=> 2-dehydro-3-deoxy-D-gluconate + NAD(+)  (intracellular)
   Genes: kduD [HELO_2961] or MetaCyc_GJEE_2016_MONOMER
   KEGG R01542

6. D-mannonate hydro-lyase, EC 4.2.1.8
   H2O + 2-dehydro-3-deoxy-D-gluconate <=> D-mannonate  (intracellular)
   Genes: uxuA [HELO_1152] or MetaCyc_GJEE_152_MONOMER
   KEGG R05606

7. D-Mannonate:NAD+ 5-oxidoreductase, EC 1.1.1.57
   H(+) + NADH(2-) + D-fructuronate <=> D-mannonate + NAD(+)  (intracellular)
   Genes: HELO_RS00775 [HELO_1151]
   KEGG R02454

8. Ribitol:NAD+ 2-oxidoreductase, EC 1.1.1.56
   H(+) + NADH(2-) + D-Ribulose <=> D-ribitol + NAD(+)  (intracellular)
   Genes: HELO_RS13690 [HELO_3492]
   KEGG R01895

9. UDP-glucose:NAD+ 6-oxidoreductase, EC 1.1.1.22
   H2O + UDP-D-glucose(2-) + 2 NAD(+) <=> 3 H(+) + 2 NADH(2-) + UDP-alpha-D-glucuronate(3-)  (intracellular)
   Genes: HELO_RS07285 [HELO_2329] or HELO_RS08610 [HELO_2573] or MetaCyc_GJEE_1374_MONOMER or MetaCyc_GJEE_1623_MONOMER
   KEGG R00286

10. D-Altronate:NAD+ 3-oxidoreductase, EC 1.1.1.57, 1.1.1.58
   H(+) + NADH(2-) + D-Tagaturonate <=> D-altronate + NAD(+)  (intracellular)
   Genes: HELO_RS14055 [HELO_3555]
   KEGG R02555

11. D-altronate hydro-lyase (2-dehydro-3-deoxy-D-gluconate-forming), EC 4.2.1.7
   H2O + 2-dehydro-3-deoxy-D-gluconate <=> D-altronate  (intracellular)
   Genes: HELO_RS00255 [HELO_1049] or HELO_RS14050 [HELO_3554] or MetaCyc_GJEE_2622_MONOMER
   KEGG R01540

12. 2,5-dioxopentanoate:NADP+ 5-oxidoreductase, EC 1.2.1.-, 1.2.1.26, 1.2.1.3
   H2O + NADP(+) + 2,5-dioxopentanoate <=> 2 H(+) + 2-oxoglutarate + NADPH  (intracellular)
   Genes: exaC [HELO_2817] or amaB [HELO_4312] or MetaCyc_GJEE_1220_MONOMER
   KEGG R00264

Subsystem: Pentose and glucuronate interconversions